Unassigned in Escherichia coli 99 0848
Subsystem of AGORA2 Escherichia coli 99 0848, a genome-scale metabolic model of Escherichia coli 99 0848, version 2.01. It holds 5 reactions and 9 genes.

reaction | equation | compartment | EC | gene rule | PMID
Propanoate:CoA ligase (AMP-forming) irreversible | ATP + H+ + Propionate => Propinol adenylate + Diphosphate | cytosol | - | EC990848_RS01475 or WP_000078217.1 | -
Propinol Adenylate:Coa Ligase (AMP-Forming) Ec:6.2.1.17 Ec:6.2.1.1 | Propinol adenylate + CoA <=> AMP + H+ + Propanoyl-CoA | cytosol | 6.2.1.17 | WP_000078217.1 or EC990848_RS01475 | -
ATP:(R)-Glycerate 3-Phosphotransferase Ec:2.7.1.31 | ATP + D-glycerate => 3-Phospho-D-glycerate + ADP + H+ | cytosol | 2.7.1.31 | (EC990848_RS20085 or WP_000706350.1 or WP_001301934.1) or (WP_001302086.1 or EC990848_RS13735 or EC990848_RS09445) | -
Isocitrate:NADP+ Oxidoreductase (Decarboxylating) Ec:1.1.1.42 | Isocitrate + NADP+ <=> oxalatosuccinate(3-) + H+ + NADPH | cytosol | 1.1.1.42 | EC990848_RS16035 | -
Oxalosuccinate:NADP+ Oxidoreductase (Decarboxylating) Ec:1.1.1.42 | oxalatosuccinate(3-) + H+ => 2-Oxoglutarate + CO2 | cytosol | 1.1.1.42 | EC990848_RS16035 | -

Genes: EC990848_RS16035, WP_000078217.1, EC990848_RS01475, EC990848_RS20085, WP_000706350.1, WP_001301934.1, WP_001302086.1, EC990848_RS13735, EC990848_RS09445